AGORA2 Blautia nov ERR1022295: Transport, extracellular (part 1 of 2)
Organism: Blautia nov ERR1022295
120 reactions and 119 genes.

1. Acetaldehyde Reversible Transport
   Acetaldehyde [extracellular space] ⇌ Acetaldehyde [cytosol]
   MetaNetX MNXR95212

2. N-Acetyl-D-glucosamine transport via PEP:Pyr PTS, EC 2.7.1.69
   N-acetyl-D-glucosamine [extracellular space] + Phosphoenolpyruvate [cytosol] → N-acetyl-D-glucosamine 6-phosphate(2-) [cytosol] + Pyruvate [cytosol]
   Genes: unknown genes and (ERR1022295.contigs.RAST.CDS.2113 or ERR1022295.contigs.RAST.CDS.349 or ERR1022295.contigs.RAST.CDS.3085)
   MetaNetX MNXR81468

3. acetate transporter
   Acetate [extracellular space] ⇌ Acetate [cytosol]

4. Adenosylcobalamin transport via ABC system
   Adenosylcobalamin [extracellular space] + ATP [cytosol] + H2O [cytosol] → Adenosylcobalamin [cytosol] + ADP [cytosol] + H+ [cytosol] + phosphate [cytosol]
   Genes: ERR1022295.contigs.RAST.CDS.1610 and ERR1022295.contigs.RAST.CDS.1608 and (ERR1022295.contigs.RAST.CDS.2015 or ERR1022295.contigs.RAST.CDS.1609)
   MetaNetX MNXR79875

5. L-alanyl-L-aspartate transport via ABC system
   L-alanyl-L-aspartate [extracellular space] + ATP [cytosol] + H2O [cytosol] → ADP [cytosol] + L-alanyl-L-aspartate [cytosol] + H+ [cytosol] + phosphate [cytosol]
   Genes: (ERR1022295.contigs.RAST.CDS.859 or ERR1022295.contigs.RAST.CDS.1095) or ERR1022295.contigs.RAST.CDS.861 or (ERR1022295.contigs.RAST.CDS.1094 or ERR1022295.contigs.RAST.CDS.858) or (ERR1022295.contigs.RAST.CDS.673 or ERR1022295.contigs.RAST.CDS.1093 or ERR1022295.contigs.RAST.CDS.857)
   MetaNetX MNXR66728

6. L-alanyl-L-glutamine transport via ABC system
   L-alanyl-L-glutamine [extracellular space] + ATP [cytosol] + H2O [cytosol] → ADP [cytosol] + L-alanyl-L-glutamine [cytosol] + H+ [cytosol] + phosphate [cytosol]
   Genes: (ERR1022295.contigs.RAST.CDS.1095 or ERR1022295.contigs.RAST.CDS.859) or ERR1022295.contigs.RAST.CDS.861 or (ERR1022295.contigs.RAST.CDS.1094 or ERR1022295.contigs.RAST.CDS.858) or (ERR1022295.contigs.RAST.CDS.1093 or ERR1022295.contigs.RAST.CDS.857 or ERR1022295.contigs.RAST.CDS.673)
   MetaNetX MNXR66733

7. L-alanyl-L-glutamate transport via ABC system
   L-alanyl-L-glutamate [extracellular space] + ATP [cytosol] + H2O [cytosol] → ADP [cytosol] + L-alanyl-L-glutamate [cytosol] + H+ [cytosol] + phosphate [cytosol]
   Genes: (ERR1022295.contigs.RAST.CDS.1095 or ERR1022295.contigs.RAST.CDS.859) or ERR1022295.contigs.RAST.CDS.861 or (ERR1022295.contigs.RAST.CDS.858 or ERR1022295.contigs.RAST.CDS.1094) or (ERR1022295.contigs.RAST.CDS.857 or ERR1022295.contigs.RAST.CDS.1093 or ERR1022295.contigs.RAST.CDS.673)
   MetaNetX MNXR27782

8. L-alanylglycine transport via ABC system
   L-alanylglycine [extracellular space] + ATP [cytosol] + H2O [cytosol] → ADP [cytosol] + L-alanylglycine [cytosol] + H+ [cytosol] + phosphate [cytosol]
   Genes: (ERR1022295.contigs.RAST.CDS.1095 or ERR1022295.contigs.RAST.CDS.859) or ERR1022295.contigs.RAST.CDS.861 or (ERR1022295.contigs.RAST.CDS.1094 or ERR1022295.contigs.RAST.CDS.858) or (ERR1022295.contigs.RAST.CDS.673 or ERR1022295.contigs.RAST.CDS.857 or ERR1022295.contigs.RAST.CDS.1093)
   MetaNetX MNXR66734

9. L-alanyl-L-histidine transport via ABC system
   L-alanyl-L-histidine [extracellular space] + ATP [cytosol] + H2O [cytosol] → ADP [cytosol] + L-alanyl-L-histidine [cytosol] + H+ [cytosol] + phosphate [cytosol]
   Genes: (ERR1022295.contigs.RAST.CDS.1095 or ERR1022295.contigs.RAST.CDS.859) or ERR1022295.contigs.RAST.CDS.861 or (ERR1022295.contigs.RAST.CDS.858 or ERR1022295.contigs.RAST.CDS.1094) or (ERR1022295.contigs.RAST.CDS.673 or ERR1022295.contigs.RAST.CDS.857 or ERR1022295.contigs.RAST.CDS.1093)
   MetaNetX MNXR66735

10. L-alanyl-L-leucine transport via ABC system
   L-alanyl-L-leucine [extracellular space] + ATP [cytosol] + H2O [cytosol] → ADP [cytosol] + L-alanyl-L-leucine [cytosol] + H+ [cytosol] + phosphate [cytosol]
   Genes: (ERR1022295.contigs.RAST.CDS.859 or ERR1022295.contigs.RAST.CDS.1095) or ERR1022295.contigs.RAST.CDS.861 or (ERR1022295.contigs.RAST.CDS.858 or ERR1022295.contigs.RAST.CDS.1094) or (ERR1022295.contigs.RAST.CDS.1093 or ERR1022295.contigs.RAST.CDS.857 or ERR1022295.contigs.RAST.CDS.673)
   MetaNetX MNXR66736

11. L-alanyl-L-threonine transport via ABC system
   L-alanyl-L-threonine [extracellular space] + ATP [cytosol] + H2O [cytosol] → ADP [cytosol] + L-alanyl-L-threonine [cytosol] + H+ [cytosol] + phosphate [cytosol]
   Genes: (ERR1022295.contigs.RAST.CDS.1095 or ERR1022295.contigs.RAST.CDS.859) or ERR1022295.contigs.RAST.CDS.861 or (ERR1022295.contigs.RAST.CDS.1094 or ERR1022295.contigs.RAST.CDS.858) or (ERR1022295.contigs.RAST.CDS.1093 or ERR1022295.contigs.RAST.CDS.857 or ERR1022295.contigs.RAST.CDS.673)
   MetaNetX MNXR79909

12. L-Alanine Reversible Transport via Proton Symport
   L-alanine [extracellular space] + H+ [extracellular space] ⇌ L-alanine [cytosol] + H+ [cytosol]
   Genes: ERR1022295.contigs.RAST.CDS.3012
   MetaNetX MNXR95704

13. Allatoin transport in via proton symport
   Allantoin [extracellular space] + H+ [extracellular space] ⇌ Allantoin [cytosol] + H+ [cytosol]
   Genes: ERR1022295.contigs.RAST.CDS.844
   MetaNetX MNXR81660

14. arbutin transport via PEP:Pyr PTS
   Arbutin [extracellular space] + Phosphoenolpyruvate [cytosol] → Arbutin 6-phosphate [cytosol] + Pyruvate [cytosol]
   Genes: unknown gene and (ERR1022295.contigs.RAST.CDS.2113 or ERR1022295.contigs.RAST.CDS.349 or ERR1022295.contigs.RAST.CDS.3085) and unknown genes
   MetaNetX MNXR27756

15. L-arabinose transport via ABC system, EC 3.6.3.17
   L-arabinose [extracellular space] + ATP [cytosol] + H2O [cytosol] → ADP [cytosol] + L-arabinose [cytosol] + H+ [cytosol] + phosphate [cytosol]
   Genes: ((ERR1022295.contigs.RAST.CDS.478 or ERR1022295.contigs.RAST.CDS.2818 or ERR1022295.contigs.RAST.CDS.622 or ERR1022295.contigs.RAST.CDS.990 or ERR1022295.contigs.RAST.CDS.1258) and (ERR1022295.contigs.RAST.CDS.2819 or ERR1022295.contigs.RAST.CDS.1257 or ERR1022295.contigs.RAST.CDS.621 or ERR1022295.contigs.RAST.CDS.989) and (ERR1022295.contigs.RAST.CDS.1256 or ERR1022295.contigs.RAST.CDS.2949 or ERR1022295.contigs.RAST.CDS.2820 or ERR1022295.contigs.RAST.CDS.620)) or (ERR1022295.contigs.RAST.CDS.2821 or ERR1022295.contigs.RAST.CDS.387) or ERR1022295.contigs.RAST.CDS.2988 or ERR1022295.contigs.RAST.CDS.2987
   MetaNetX MNXR774

16. Biotin transport via ABC system
   ATP [cytosol] + Biotin [extracellular space] + H2O [cytosol] → ADP [cytosol] + Biotin [cytosol] + H+ [cytosol] + phosphate [cytosol]
   Genes: ERR1022295.contigs.RAST.CDS.2170 or ERR1022295.contigs.RAST.CDS.1621
   MetaNetX MNXR27598

17. Calcium transport via proton antiport, irreversible
   calcium(2+) [extracellular space] + H+ [cytosol] → calcium(2+) [cytosol] + H+ [extracellular space]
   MetaNetX MNXR1036

18. Cob(1)alamin transport via ABC system, EC 3.6.3.33
   ATP [cytosol] + Cob(I)alamin [extracellular space] + H2O [cytosol] → ADP [cytosol] + Cob(I)alamin [cytosol] + H+ [cytosol] + phosphate [cytosol]
   Genes: (ERR1022295.contigs.RAST.CDS.1609 or ERR1022295.contigs.RAST.CDS.2015) and ERR1022295.contigs.RAST.CDS.1610 and ERR1022295.contigs.RAST.CDS.1608 and unknown gene
   MetaNetX MNXR81871

19. Cob(II)alamin transport via ABC system
   ATP [cytosol] + Cob(II)alamin [extracellular space] + H2O [cytosol] → ADP [cytosol] + Cob(II)alamin [cytosol] + H+ [cytosol] + phosphate [cytosol]
   Genes: (ERR1022295.contigs.RAST.CDS.1609 or ERR1022295.contigs.RAST.CDS.2015) and ERR1022295.contigs.RAST.CDS.1608 and ERR1022295.contigs.RAST.CDS.1610
   MetaNetX MNXR79901

20. cadmium transport out via ABC system, EC 3.6.3.3, 3.6.3.46
   ATP [cytosol] + Cadmium [cytosol] + H2O [cytosol] → ADP [cytosol] + Cadmium [extracellular space] + H+ [cytosol] + phosphate [cytosol]
   Genes: ERR1022295.contigs.RAST.CDS.901 or ERR1022295.contigs.RAST.CDS.2088 or ERR1022295.contigs.RAST.CDS.77 or ERR1022295.contigs.RAST.CDS.2787 or ERR1022295.contigs.RAST.CDS.2788
   MetaNetX MNXR19981

21. L-cysteinylglycine transport via ABC system
   ATP [cytosol] + L-cysteinylglycine [extracellular space] + H2O [cytosol] → ADP [cytosol] + L-cysteinylglycine [cytosol] + H+ [cytosol] + phosphate [cytosol]
   Genes: (ERR1022295.contigs.RAST.CDS.1095 or ERR1022295.contigs.RAST.CDS.859) or ERR1022295.contigs.RAST.CDS.861 or (ERR1022295.contigs.RAST.CDS.858 or ERR1022295.contigs.RAST.CDS.1094) or (ERR1022295.contigs.RAST.CDS.673 or ERR1022295.contigs.RAST.CDS.1093 or ERR1022295.contigs.RAST.CDS.857)
   MetaNetX MNXR1130

22. CO2 Transporter via Diffusion
   CO2 [extracellular space] ⇌ CO2 [cytosol]
   MetaNetX MNXR96810

23. cobalt transport in/out via permease (no H+)
   Co2+ [cytosol] ⇌ Co2+ [extracellular space]
   Genes: ERR1022295.contigs.RAST.CDS.2207
   MetaNetX MNXR82021

24. chromate transport out via proton antiport
   chromate [cytosol] + H+ [extracellular space] ⇌ chromate [extracellular space] + H+ [cytosol]
   Genes: ERR1022295.contigs.RAST.CDS.862 or ERR1022295.contigs.RAST.CDS.863
   MetaNetX MNXR79905

25. cytosine transport in via proton symport
   cytosine [extracellular space] + H+ [extracellular space] → cytosine [cytosol] + H+ [cytosol]
   Genes: ERR1022295.contigs.RAST.CDS.844

26. D-Alanine Transport via Proton Symport
   D-alanine [extracellular space] + H+ [extracellular space] ⇌ D-alanine [cytosol] + H+ [cytosol]
   Genes: ERR1022295.contigs.RAST.CDS.3012
   MetaNetX MNXR97135

27. M-diaminopimelic acid ABC transport
   meso-2,6-Diaminoheptanedioate [extracellular space] + ATP [cytosol] + H2O [cytosol] → meso-2,6-Diaminoheptanedioate [cytosol] + ADP [cytosol] + H+ [cytosol] + phosphate [cytosol]
   MetaNetX MNXR1433

28. Fatty acid (dodecanoate) transport via facilitated irreversible diffusion
   laurate [extracellular space] ⇌ laurate [cytosol]
   MetaNetX MNXR1481

29. Dextrin uptake via ABC transporter
   ATP [cytosol] + Dextrin [extracellular space] + H2O [cytosol] → ADP [cytosol] + Dextrin [cytosol] + H+ [cytosol] + phosphate [cytosol]

30. Deoxyribose transport via ABC system
   ATP [cytosol] + 2-deoxy-D-ribose [extracellular space] + H2O [cytosol] → ADP [cytosol] + 2-deoxy-D-ribose [cytosol] + H+ [cytosol] + phosphate [cytosol]
   Genes: (ERR1022295.contigs.RAST.CDS.2698 or ERR1022295.contigs.RAST.CDS.2889 or ERR1022295.contigs.RAST.CDS.1176 or ERR1022295.contigs.RAST.CDS.2280 or ERR1022295.contigs.RAST.CDS.2908) and (ERR1022295.contigs.RAST.CDS.2890 or ERR1022295.contigs.RAST.CDS.2986 or ERR1022295.contigs.RAST.CDS.2909 or ERR1022295.contigs.RAST.CDS.1058 or ERR1022295.contigs.RAST.CDS.276 or ERR1022295.contigs.RAST.CDS.2880 or ERR1022295.contigs.RAST.CDS.2699 or ERR1022295.contigs.RAST.CDS.1177 or ERR1022295.contigs.RAST.CDS.2647) and unknown gene and ERR1022295.contigs.RAST.CDS.2700
   MetaNetX MNXR53371

31. D-Lactate Transport via Proton Symport
   H+ [extracellular space] + D-lactate [extracellular space] ⇌ H+ [cytosol] + D-lactate [cytosol]
   MetaNetX MNXR97838

32. ethanol reversible transport via proton symport
   Ethanol [extracellular space] + H+ [extracellular space] ⇌ Ethanol [cytosol] + H+ [cytosol]

33. iron (II) transport via ABC system
   ATP [cytosol] + Fe2+ [extracellular space] + H2O [cytosol] → ADP [cytosol] + Fe2+ [cytosol] + H+ [cytosol] + phosphate [cytosol]
   Genes: ERR1022295.contigs.RAST.CDS.2674 or ERR1022295.contigs.RAST.CDS.1209
   MetaNetX MNXR2211

34. iron (III) transport via ABC system, EC 3.6.3.30
   ATP [cytosol] + Fe3+ [extracellular space] + H2O [cytosol] → ADP [cytosol] + Fe3+ [cytosol] + H+ [cytosol] + phosphate [cytosol]
   MetaNetX MNXR2227

35. Folate Transport via Proton Symport
   Folate [extracellular space] + H+ [extracellular space] ⇌ Folate [cytosol] + H+ [cytosol]
   MetaNetX MNXR99612

36. formate transport via diffusion
   Formate [extracellular space] ⇌ Formate [cytosol]

37. D-fructose transport via PEP:Pyr PTS
   D-Fructose [extracellular space] + Phosphoenolpyruvate [cytosol] → D-Fructose 1-phosphate [cytosol] + Pyruvate [cytosol]
   Genes: unknown genes and (ERR1022295.contigs.RAST.CDS.349 or ERR1022295.contigs.RAST.CDS.3085 or ERR1022295.contigs.RAST.CDS.2113) and unknown gene
   MetaNetX MNXR82881

38. fumarate irreversible transport via symport
   Fumarate [extracellular space] + H+ [extracellular space] → Fumarate [cytosol] + H+ [cytosol]

39. Galactitol transport via PEP:Pyr PTS
   galactitol [extracellular space] + Phosphoenolpyruvate [cytosol] → Galactitol 1-phosphate [cytosol] + Pyruvate [cytosol]
   Genes: unknown genes and (ERR1022295.contigs.RAST.CDS.349 or ERR1022295.contigs.RAST.CDS.3085 or ERR1022295.contigs.RAST.CDS.2113) and unknown gene
   MetaNetX MNXR2532

40. D-galactose transport via ABC system, EC 3.6.3.17
   ATP [cytosol] + D-Galactose [extracellular space] + H2O [cytosol] → ADP [cytosol] + D-Galactose [cytosol] + H+ [cytosol] + phosphate [cytosol]
   MetaNetX MNXR50923

41. D-glucosamine transport via PEP:Pyr PTS
   D-Glucosamine [extracellular space] + Phosphoenolpyruvate [cytosol] → D-Glucosamine 6-phosphate [cytosol] + Pyruvate [cytosol]
   Genes: (ERR1022295.contigs.RAST.CDS.3085 or ERR1022295.contigs.RAST.CDS.349 or ERR1022295.contigs.RAST.CDS.2113) and unknown gene
   MetaNetX MNXR2545

42. D-glucose transport via ABC system, EC 3.6.3.17
   ATP [cytosol] + D-glucose [extracellular space] + H2O [cytosol] → ADP [cytosol] + D-glucose [cytosol] + H+ [cytosol] + phosphate [cytosol]
   Genes: ((ERR1022295.contigs.RAST.CDS.620 or ERR1022295.contigs.RAST.CDS.1256 or ERR1022295.contigs.RAST.CDS.2949 or ERR1022295.contigs.RAST.CDS.2820) and (ERR1022295.contigs.RAST.CDS.990 or ERR1022295.contigs.RAST.CDS.1258 or ERR1022295.contigs.RAST.CDS.622 or ERR1022295.contigs.RAST.CDS.2818 or ERR1022295.contigs.RAST.CDS.478) and (ERR1022295.contigs.RAST.CDS.621 or ERR1022295.contigs.RAST.CDS.989 or ERR1022295.contigs.RAST.CDS.2819 or ERR1022295.contigs.RAST.CDS.1257)) or (ERR1022295.contigs.RAST.CDS.2821 or ERR1022295.contigs.RAST.CDS.387)
   MetaNetX MNXR93922

43. D-glucose transport via PEP:Pyr PTS
   D-glucose [extracellular space] + Phosphoenolpyruvate [cytosol] → D-Glucose 6-phosphate [cytosol] + Pyruvate [cytosol]
   Genes: (ERR1022295.contigs.RAST.CDS.3088 and ERR1022295.contigs.RAST.CDS.3088 and (ERR1022295.contigs.RAST.CDS.349 or ERR1022295.contigs.RAST.CDS.3088)) or (ERR1022295.contigs.RAST.CDS.3088 and ERR1022295.contigs.RAST.CDS.3088 and unknown gene and (ERR1022295.contigs.RAST.CDS.3085 or ERR1022295.contigs.RAST.CDS.349 or ERR1022295.contigs.RAST.CDS.2113) and (ERR1022295.contigs.RAST.CDS.349 or ERR1022295.contigs.RAST.CDS.3088))
   MetaNetX MNXR93928

44. L-glutamine transport via ABC system, EC 3.6.3.21
   ATP [cytosol] + L-glutamine [extracellular space] + H2O [cytosol] → ADP [cytosol] + L-glutamine [cytosol] + H+ [cytosol] + phosphate [cytosol]
   Genes: ERR1022295.contigs.RAST.CDS.556 and (ERR1022295.contigs.RAST.CDS.554 or ERR1022295.contigs.RAST.CDS.555) and unknown gene
   MetaNetX MNXR2704

45. L-glutamate transport via proton symport, reversible
   L-glutamate [extracellular space] + H+ [extracellular space] ⇌ L-glutamate [cytosol] + H+ [cytosol]
   Genes: ERR1022295.contigs.RAST.CDS.2919 or ERR1022295.contigs.RAST.CDS.3126 or ERR1022295.contigs.RAST.CDS.1638
   MetaNetX MNXR31615

46. Glycyl-L-asparagine transport via ABC system
   ATP [cytosol] + Glycyl-L-asparagine [extracellular space] + H2O [cytosol] → ADP [cytosol] + Glycyl-L-asparagine [cytosol] + H+ [cytosol] + phosphate [cytosol]
   Genes: (ERR1022295.contigs.RAST.CDS.859 or ERR1022295.contigs.RAST.CDS.1095) or ERR1022295.contigs.RAST.CDS.861 or (ERR1022295.contigs.RAST.CDS.858 or ERR1022295.contigs.RAST.CDS.1094) or (ERR1022295.contigs.RAST.CDS.1093 or ERR1022295.contigs.RAST.CDS.857 or ERR1022295.contigs.RAST.CDS.673)
   MetaNetX MNXR66738

47. Glycyl-L-aspartate transport via ABC system
   ATP [cytosol] + Glycyl-L-aspartate [extracellular space] + H2O [cytosol] → ADP [cytosol] + Glycyl-L-aspartate [cytosol] + H+ [cytosol] + phosphate [cytosol]
   Genes: (ERR1022295.contigs.RAST.CDS.1095 or ERR1022295.contigs.RAST.CDS.859) or ERR1022295.contigs.RAST.CDS.861 or (ERR1022295.contigs.RAST.CDS.858 or ERR1022295.contigs.RAST.CDS.1094) or (ERR1022295.contigs.RAST.CDS.673 or ERR1022295.contigs.RAST.CDS.1093 or ERR1022295.contigs.RAST.CDS.857)
   MetaNetX MNXR66732

48. Gly-Cys ABC transporter
   ATP [cytosol] + Gly-Cys [extracellular space] + H2O [cytosol] → ADP [cytosol] + Gly-Cys [cytosol] + H+ [cytosol] + phosphate [cytosol]
   Genes: (ERR1022295.contigs.RAST.CDS.1095 or ERR1022295.contigs.RAST.CDS.859) or ERR1022295.contigs.RAST.CDS.861 or (ERR1022295.contigs.RAST.CDS.858 or ERR1022295.contigs.RAST.CDS.1094) or (ERR1022295.contigs.RAST.CDS.673 or ERR1022295.contigs.RAST.CDS.857 or ERR1022295.contigs.RAST.CDS.1093)
   MetaNetX MNXR29608

49. Glycyl-L-glutamine transport via ABC system
   ATP [cytosol] + Glycyl-L-glutamine [extracellular space] + H2O [cytosol] → ADP [cytosol] + Glycyl-L-glutamine [cytosol] + H+ [cytosol] + phosphate [cytosol]
   Genes: (ERR1022295.contigs.RAST.CDS.859 or ERR1022295.contigs.RAST.CDS.1095) or ERR1022295.contigs.RAST.CDS.861 or (ERR1022295.contigs.RAST.CDS.1094 or ERR1022295.contigs.RAST.CDS.858) or (ERR1022295.contigs.RAST.CDS.857 or ERR1022295.contigs.RAST.CDS.1093 or ERR1022295.contigs.RAST.CDS.673)
   MetaNetX MNXR66739

50. Glycyl-L-glutamate transport via ABC system
   ATP [cytosol] + Glycyl-L-glutamate [extracellular space] + H2O [cytosol] → ADP [cytosol] + Glycyl-L-glutamate [cytosol] + H+ [cytosol] + phosphate [cytosol]
   Genes: (ERR1022295.contigs.RAST.CDS.1095 or ERR1022295.contigs.RAST.CDS.859) or ERR1022295.contigs.RAST.CDS.861 or (ERR1022295.contigs.RAST.CDS.858 or ERR1022295.contigs.RAST.CDS.1094) or (ERR1022295.contigs.RAST.CDS.1093 or ERR1022295.contigs.RAST.CDS.857 or ERR1022295.contigs.RAST.CDS.673)
   MetaNetX MNXR66729

51. Transport of Glycylleucine by the Apical Pept1 Amino Acid Transporters
   Glycylleucine [extracellular space] + H+ [extracellular space] → Glycylleucine [cytosol] + H+ [cytosol]
   Genes: (ERR1022295.contigs.RAST.CDS.1095 or ERR1022295.contigs.RAST.CDS.859) or ERR1022295.contigs.RAST.CDS.861 or (ERR1022295.contigs.RAST.CDS.1094 or ERR1022295.contigs.RAST.CDS.858) or (ERR1022295.contigs.RAST.CDS.673 or ERR1022295.contigs.RAST.CDS.857 or ERR1022295.contigs.RAST.CDS.1093)
   MetaNetX MNXR100350

52. Glycyl-L-methionine transport via ABC system
   ATP [cytosol] + Glycyl-L-methionine [extracellular space] + H2O [cytosol] → ADP [cytosol] + Glycyl-L-methionine [cytosol] + H+ [cytosol] + phosphate [cytosol]
   Genes: (ERR1022295.contigs.RAST.CDS.859 or ERR1022295.contigs.RAST.CDS.1095) or ERR1022295.contigs.RAST.CDS.861 or (ERR1022295.contigs.RAST.CDS.858 or ERR1022295.contigs.RAST.CDS.1094) or (ERR1022295.contigs.RAST.CDS.857 or ERR1022295.contigs.RAST.CDS.1093 or ERR1022295.contigs.RAST.CDS.673)
   MetaNetX MNXR66730

53. Glycyl-L-phenylalanine transport via ABC system
   ATP [cytosol] + Glycylphenylalanine [extracellular space] + H2O [cytosol] → ADP [cytosol] + Glycylphenylalanine [cytosol] + H+ [cytosol] + phosphate [cytosol]
   Genes: (ERR1022295.contigs.RAST.CDS.1095 or ERR1022295.contigs.RAST.CDS.859) or ERR1022295.contigs.RAST.CDS.861 or (ERR1022295.contigs.RAST.CDS.858 or ERR1022295.contigs.RAST.CDS.1094) or (ERR1022295.contigs.RAST.CDS.857 or ERR1022295.contigs.RAST.CDS.1093 or ERR1022295.contigs.RAST.CDS.673)
   MetaNetX MNXR29610

54. Glycyl-L-proline transport via ABC system
   ATP [cytosol] + Glycylproline [extracellular space] + H2O [cytosol] → ADP [cytosol] + Glycylproline [cytosol] + H+ [cytosol] + phosphate [cytosol]
   Genes: (ERR1022295.contigs.RAST.CDS.859 or ERR1022295.contigs.RAST.CDS.1095) or ERR1022295.contigs.RAST.CDS.861 or (ERR1022295.contigs.RAST.CDS.1094 or ERR1022295.contigs.RAST.CDS.858) or (ERR1022295.contigs.RAST.CDS.1093 or ERR1022295.contigs.RAST.CDS.857 or ERR1022295.contigs.RAST.CDS.673)
   MetaNetX MNXR27780